A KEGG organism pathway
Organism: Achromobacter sp. PD1 (Prokaryotes > Bacteria > Betaproteobacteria > Achromobacter)
The steps and any description are KEGG's general ones. This genome's genes are matched to them by orthology.
Only part of this genome's gene assignments is listed here.

[Reactions]
Selenate => Adenylyl selenate. ATP + Selenate <=> Diphosphate + Adenylyl selenate (R04929, EC 2.7.7.4). Catalysed by sulfate adenylyltransferase subunit 2: cysD (ACM1PE_04520).
L-Selenocystathionine => Selenohomocysteine. L-Selenocystathionine + H2O <=> Selenohomocysteine + Ammonia + Pyruvate (R04941, EC 4.4.1.13). Catalysed by cysteine-S-conjugate beta-lyase: metC (ACM1PE_28415).
Selenohomocysteine => L-Selenomethionine. Selenohomocysteine + 5-Methyltetrahydropteroyltri-L-glutamate <=> L-Selenomethionine + Tetrahydropteroyltri-L-glutamate (R09365, EC 2.1.1.13). Catalysed by 5-methyltetrahydrofolate--homocysteine methyltransferase: metH (ACM1PE_26445).
Selenite => Hydrogen selenide. Hydrogen selenide + 3 NADP+ + 3 H2O <=> Selenite + 3 NADPH + 5 H+ (R03596, EC 1.8.1.9). Catalysed by thioredoxin reductase (NADPH): trxB (ACM1PE_01850).
Methylselenic acid => Methaneselenol. 2 NADPH + 2 H+ + Methylselenic acid <=> 2 NADP+ + 2 H2O + Methaneselenol (R09372, EC 1.8.1.9). Catalysed by thioredoxin reductase (NADPH): trxB.

This pathway is Selenocompound metabolism - Achromobacter sp. PD1.
KEGG pathway acpd00450
Class: Metabolism > Metabolism of other amino acids
